Threonine and Lysine Metabolism in Corynebacterium matruchotii ATCC 14266
Subsystem of EMBL GEMs Corynebacterium matruchotii ATCC 14266, a genome-scale metabolic model of Corynebacterium matruchotii ATCC 14266. It holds 12 reactions and 13 genes.
The model file names no subsystems; reactions are grouped by the subsystem or pathway that their identifiers have in BiGG, VMH, KEGG or MetaCyc, so a group may be only a fragment of its pathway.

reaction | equation | compartment | EC | gene rule | PMID
Aspartate kinase | L-Aspartate + ATP <-> 4-Phospho-L-aspartate + ADP | cytosol | 2.7.2.4 | HMPREF0299_RS00590 [WP_005524406_1] | -
Aspartate-semialdehyde dehydrogenase | L-Aspartate 4-semialdehyde + NADP+ + Phosphate <-> 4-Phospho-L-aspartate + H+ + NADPH | cytosol | 1.2.1.11 | HMPREF0299_RS00595 [WP_005519370_1] | -
Homoserine dehydrogenase (NADPH) | L-Homoserine + NADP+ <-> L-Aspartate 4-semialdehyde + H+ + NADPH | cytosol | 1.1.1.3 | HMPREF0299_RS11275 [WP_005527109_1] | -
Dihydrodipicolinate synthase | L-Aspartate 4-semialdehyde + Pyruvate -> 2,3-Dihydrodipicolinate + H+ + 2 H2O | cytosol | - | dapA [WP_040431858_1] | -
Dihydrodipicolinate reductase (NADPH) | 2,3-Dihydrodipicolinate + H+ + NADPH -> NADP+ + 2,3,4,5-Tetrahydrodipicolinate | cytosol | 1.3.1.26 | dapB [WP_005526102_1] | -
Tetrahydrodipicolinate succinylase | H2O + Succinyl-CoA + 2,3,4,5-Tetrahydrodipicolinate -> CoA + N-Succinyl-2-L-amino-6-oxoheptanedioate | cytosol | 2.3.1.117 | dapD [WP_005527441_1] | -
Succinyldiaminopimelate transaminase | 2-Oxoglutarate + N-Succinyl-LL-2,6-diaminoheptanedioate <-> L-Glutamate + N-Succinyl-2-L-amino-6-oxoheptanedioate | cytosol | 2.6.1.17 | dapC [WP_005527151_1] | -
Homoserine kinase | ATP + L-Homoserine -> ADP + H+ + O-Phospho-L-homoserine | cytosol | 2.7.1.39 | thrB [WP_005527061_1] | -
Threonine synthase | H2O + O-Phospho-L-homoserine -> Phosphate + L-Threonine | cytosol | 4.2.3.1 | thrC [WP_040431907_1] | -
Succinyl-diaminopimelate desuccinylase | H2O + N-Succinyl-LL-2,6-diaminoheptanedioate -> LL-2,6-Diaminoheptanedioate + Succinate | cytosol | 3.5.1.18 | HMPREF0299_RS10185 [WP_005526749_1] or dapE [WP_005527401_1] | -
Diaminopimelate epimerase | LL-2,6-Diaminoheptanedioate <-> Meso-2,6-Diaminoheptanedioate | cytosol | 5.1.1.7 | dapF [WP_005525518_1] | -
Diaminopimelate decarboxylase | Meso-2,6-Diaminoheptanedioate + H+ -> CO2 + L-Lysine | cytosol | 4.1.1.20 | lysA [WP_005527348_1] | -